219334.4 (emmamglass/ProbioticsAndWomensHealth): Caprolactam degradation
Organism: Lacticaseibacillus casei DSM 20011 = JCM 1134 = ATCC 393
3 reactions and 3 genes.
The model file names no subsystems; reactions are grouped by the subsystem or pathway that their identifiers have in BiGG, VMH, KEGG or MetaCyc, so a group may be only a fragment of its pathway.
The model names genes by KEGG entries, such as lmoi:VV02_16325. These are probably homologs, not this organism's own genes.

1. epsilon-Caprolactone lactonohydrolase (rxn02663_c), EC 3.1.1.-, 3.1.1.17
   2-Oxepanone + H2O → 6-Hydroxyhexanoate + H+  (cytosol)
   Genes: lmoi:VV02_16325

2. 6-Hydroxyhexanoate:NADP+ oxidoreductase (rxn03546_c), EC 1.1.1.2
   6-Hydroxyhexanoate + NADP ⇌ 6-Oxohexanoate + NADPH + H+  (cytosol)
   Genes: zpr:ZPR_1868

3. N-cyclohexylformamide hydro-lyase (rxn04023_c), EC 4.2.1.103
   N-Cyclohexylformamide + H+ ⇌ Cyclohexyl isocyanide + H2O  (cytosol)
   Genes: ges:VT84_24845

Genes: zpr:ZPR_1868, lmoi:VV02_16325, ges:VT84_24845